Pyrimidine synthesis in Escherichia coli 75
Subsystem of AGORA2 Escherichia coli 75, a genome-scale metabolic model of Escherichia coli 75, version 2.01. It holds 23 reactions and 21 genes.

- 2 ATP + L-glutamine + Water + Bicarbonate => 2 ADP + Carbamoyl phosphate + L-glutamate + 2 proton + hydrogenphosphate in the cytosol. Carbamoyl-Phosphate Synthase (Glutamine-Hydrolysing) (EC 6.3.5.5), encoded by 752788.3.397_1.peg or 752788.3.398_4.peg.
- L-aspartate + Carbamoyl phosphate => N-Carbamoyl-L-aspartate + proton + hydrogenphosphate in the cytosol. aspartate carbamoyltransferase (EC 2.1.3.2), encoded by 752788.3.850_5.peg.
- (S)-dihydroorotate + Water <=> N-Carbamoyl-L-aspartate + proton in the cytosol. Dihydroorotase (EC 3.5.2.3), encoded by 752788.3.3090_6.peg.
- ATP + L-glutamine + Water + UTP => ADP + CTP + L-glutamate + 2 proton + hydrogenphosphate in the cytosol. CTP Synthase (Glutamine) (EC 6.3.4.2), encoded by 752788.3.2154_19.peg.
- (S)-dihydroorotate + Ubiquinone-8 => Orotate + Ubiquinol-8 in the cytosol. dihydoorotic acid dehydrogenase (quinone8) (EC 1.3.5.2), encoded by 752788.3.3209_12.peg.
- Orotate + 5-Phospho-alpha-D-ribose 1-diphosphate => Orotidine 5-phosphate + Diphosphate in the cytosol. Orotidine-5-phosphate pyrophosphate phosphoribosyltransferase (EC 2.4.2.10), encoded by 752788.3.2404_13.peg.
- proton + Orotidine 5-phosphate => Carbon dioxide + UMP in the cytosol. Orotidine-5-Phosphate Decarboxylase (EC 4.1.1.23), encoded by 752788.3.2883_14.peg.
- (S)-dihydroorotate + Menaquinone 8 => Menaquinol 8 + Orotate in the cytosol. dihydroorotic acid (menaquinone-8) (EC 1.3.5.2), encoded by 752788.3.3209_12.peg.
- ATP + Uridine => ADP + proton + UMP in the cytosol. Uridine Kinase (ATP:Uridine) (EC 2.7.1.213, 2.7.1.48), encoded by EC75_RS16225 or WP_001295424.1 or (EC75_RS11430 or WP_000808400.1).
- Cytidine + dCTP => CMP + dCDP + proton in the cytosol. cytidine kinase (dCTP:Cytidine) (EC 2.7.1.48), encoded by EC75_RS16225 or (WP_000808400.1 or EC75_RS11430).
- Cytidine + dUTP => CMP + dUDP + proton in the cytosol. cytidine kinase (dUTP:Cytidine) (EC 2.7.1.48), encoded by EC75_RS16225 or (WP_000808400.1 or EC75_RS11430).
- Cytidine + dATP => CMP + dADP + proton in the cytosol. cytidine kinase (dATP:Cytidine) (EC 2.7.1.48), encoded by EC75_RS16225 or (WP_000808400.1 or EC75_RS11430).
- Cytidine + dGTP => CMP + dGDP + proton in the cytosol. cytidine kinase (dGTP:Cytidine) (EC 2.7.1.48), encoded by EC75_RS16225 or (WP_000808400.1 or EC75_RS11430).
- Cytidine + dTTP => CMP + dTDP + proton in the cytosol. cytidine kinase (dTTP:Cytidine) (EC 2.7.1.48), encoded by EC75_RS16225 or (EC75_RS11430 or WP_000808400.1).
- GTP + Uridine => GDP + proton + UMP in the cytosol. uridine kinase (GTP:Uridine) (EC 2.7.1.48), encoded by EC75_RS16225 or WP_001295424.1 or (EC75_RS11430 or WP_000808400.1).
- ITP(3-) + Uridine => proton + IDP(3-) + UMP in the cytosol. uridine kinase (ITP:Uridine) (EC 2.7.1.48), encoded by EC75_RS16225 or WP_001295424.1 or (EC75_RS11430 or WP_000808400.1).
- Uridine + UTP => proton + UDP + UMP in the cytosol. uridine kinase (UTP:Uridine) (EC 2.7.1.48), encoded by EC75_RS16225 or (WP_000808400.1 or EC75_RS11430).
- dCTP + Uridine => dCDP + proton + UMP in the cytosol. uridine kinase (dCTP:Uridine) (EC 2.7.1.48), encoded by EC75_RS16225 or (EC75_RS11430 or WP_000808400.1).
- dUTP + Uridine => dUDP + proton + UMP in the cytosol. uridine kinase (dUTP:Uridine) (EC 2.7.1.48), encoded by EC75_RS16225 or (WP_000808400.1 or EC75_RS11430).
- dATP + Uridine => dADP + proton + UMP in the cytosol. uridine kinase (dATP:Uridine) (EC 2.7.1.48), encoded by EC75_RS16225 or (WP_000808400.1 or EC75_RS11430).
- dGTP + Uridine => dGDP + proton + UMP in the cytosol. uridine kinase (dGTP:Uridine) (EC 2.7.1.48), encoded by EC75_RS16225 or (EC75_RS11430 or WP_000808400.1).
- dTTP + Uridine => dTDP + proton + UMP in the cytosol. uridine kinase (dTTP:Uridine) (EC 2.7.1.48), encoded by EC75_RS16225 or (EC75_RS11430 or WP_000808400.1).
- alpha-D-Ribose 5-phosphate + uracil <=> Water + Pseudouridine 5-phosphate in the cytosol. yUMP synthetase (EC 4.2.1.70), encoded by (EC75_RS13265 and EC75_RS15045) or ((WP_000846343.1 or EC75_RS06835) and EC75_RS10590 and EC75_RS15700 and EC75_RS19730 and EC75_RS07620 and EC75_RS07085).